AGORA 1.03 Lactobacillus coryniformis subsp. coryniformis CECT 5711: Vitamin B2 metabolism
Organism: Lactobacillus coryniformis subsp. coryniformis CECT 5711
5 reactions and 8 genes.

reaction | equation | compartment | EC | gene rule | PMID
Ferroxidase | 4 Fe2+ + 4 H+ + O2 => 4 Fe3+ + 2 H2O | cytosol | 1.16.3.1 | g.25201.CDS.1433 or g.25201.CDS.258 | -
flavin reductase (NAD) | H+ + NADH + Riboflavin => NAD+ + Reduced riboflavin | cytosol | 1.5.1.36, 1.5.1.41 | g.25201.CDS.924 or g.25201.CDS.769 | -
GTP diphosphokinase | ATP + GTP => AMP + Guanosine 3-diphosphate 5-triphosphate + H+ | cytosol | 2.7.6.5 | g.25201.CDS.28 or g.25201.CDS.1519 | -
Riboflavin Kinase | ATP + Riboflavin => ADP + FMN + H+ | cytosol | 2.7.1.26 | (g.25201.CDS.2069 or g.25201.CDS.207) and (g.25201.CDS.2069 or g.25201.CDS.207) | -
FMN Adenylyltransferase | ATP + FMN + H+ => FAD + Diphosphate | cytosol | 2.7.7.2 | (g.25201.CDS.207 or g.25201.CDS.2069) and (g.25201.CDS.2069 or g.25201.CDS.207) | -

Genes: g.25201.CDS.1433, g.25201.CDS.258, g.25201.CDS.924, g.25201.CDS.769, g.25201.CDS.207, g.25201.CDS.2069, g.25201.CDS.28, g.25201.CDS.1519